Cell wall biosynthesis in Escherichia coli FRIK523
Subsystem of AGORA2 Escherichia coli FRIK523, a genome-scale metabolic model of Escherichia coli FRIK523, version 2.01. It holds 39 reactions and 37 genes.

1. R07384
   CMP + 2 H+ + Plasmenylethanolamine ⇌ 1-Alkenyl-2-acylglycerol + CDP-ethanolamine(1-)  (cytosol)
   Genes: BC86_RS01800 or WP_000964134.1

2. Ethanolamine ammonia-lyase, EC 4.3.1.7
   Ethanolamine → Acetaldehyde + Ammonium  (cytosol)
   Genes: (WP_000769961.1 or BC86_RS18525) or (BC86_RS18520 or WP_000372370.1) or (BC86_RS09620 or WP_000423729.1)

3. Ethanolamine phosphorylase, EC 4.99.1.-
   Ethanolamine + phosphate → (2-Aminoethyl)phosphonate + Hydrogen peroxide  (cytosol)
   Genes: BC86_RS23275

4. glucosamine-1-phosphate N-acetyltransferase, EC 2.3.1.157
   Acetyl-CoA + D-Glucosamine 1-phosphate → N-Acetyl-D-glucosamine 1-phosphate + CoA + H+  (cytosol)
   Genes: 1005482.3.4824_5_4.peg

5. glutamine synthetase (uaaAgld), EC 6.3.1.2
   ATP + Ammonium + Undecaprenyl-diphospho-N-acetylmuramoyl-(N-acetylglucosamine)-L-alanyl-D-glutamyl-L-lysyl-D-alanyl-D-alanine → ADP + H+ + phosphate + Undecaprenyl-diphospho-N-acetylmuramoyl-(N-acetylglucosamine)-L-alanyl-D-glutaminyl-L-lysyl-D-alanyl-D-alanine  (cytosol)
   Genes: BC86_RS26740

6. 3-hydroxybutyryl-CoA dehydrogenase, EC 1.1.1.157
   3-hydroxyadipyl-CoA + NAD+ → 2 H+ + NADH + 3-Oxoadipyl-CoA  (cytosol)

7. Hexadecanoyl(palmitoyl)-glycerol-3-phosphate O-acyltransferase
   Glycerol 3-phosphate + fa6coa,Iso-C16:0 CoA Isohexadecanoyl-CoA ⇌ 1-hexadecanoyl-sn-glycerol 3-phosphate + CoA  (cytosol)
   Genes: (BC86_RS27345 or WP_001272796.1) or (BC86_RS08910 and BC86_RS21790)

8. phosphoglucosamine mutase, EC 5.4.2.10
   D-Glucosamine 1-phosphate ⇌ D-Glucosamine 6-phosphate  (cytosol)
   Genes: 1005482.3.4177_3.peg

9. Stearoyl-glycerol-3-phosphate O-acyltransferase
   Glycerol 3-phosphate + Stearoyl-CoA (n-C18:0CoA) → 1-octadecanoyl-sn-glycerol 3-phosphate + CoA  (cytosol)
   Genes: (BC86_RS27345 or WP_001272796.1) or (BC86_RS21790 and BC86_RS08910)

10. Tetradecanoyl-CoA(myristoyl)-glycerol-3-phosphate O-acyltransferase
   Glycerol 3-phosphate + Tetradecanoyl-CoA (n-C14:0CoA) ⇌ 1-tetradecanoyl-sn-glycerol 3-phosphate + CoA  (cytosol)
   Genes: (WP_001272796.1 or BC86_RS27345) or (BC86_RS21790 and BC86_RS08910)

11. dTDP-4-amino-4,6-dideoxy-D-glucose transaminase, EC 2.6.1.59
   dTDP-4-dehydro-6-deoxy-alpha-D-glucose(2-) + L-glutamate → 2-Oxoglutarate + dTDP-4-amino-4,6-dideoxy-D-galactose  (cytosol)
   Genes: BC86_RS25950

12. dTDP-4-amino-4,6-dideoxy-D-glucose acetyltransferase, EC 2.3.1.210
   Acetyl-CoA + dTDP-4-amino-4,6-dideoxy-D-galactose → CoA + dTDP-4-acetamido-4,6-dideoxy-D-galactose + H+  (cytosol)
   Genes: BC86_RS25945

13. DTDP-4-Dehydrorhamnose 3, 5-Epimerase, EC 5.1.3.13
   dTDP-4-dehydro-6-deoxy-alpha-D-glucose(2-) → dTDP-4-dehydro-6-deoxy-L-mannose(2-)  (cytosol)

14. myristoyl-lipoteichoic acid synthesis (n=24), linked, N-acetylglucosamine substituted, EC 2.7.8.-
   Myristoyllipoteichoic acid (n=24), linked, unsubstituted + 24 UDP-N-acetyl-alpha-D-glucosamine(2-) ⇌ 24 H+ + Myristoyllipoteichoic acid (n=24), linked, N-acetyl-D-glucosamine + 24 UDP  (cytosol)
   Genes: BC86_RS25915

15. palmitoyl-lipoteichoic acid synthesis (n=24), linked, N-acetylglucosamine substituted, EC 2.7.8.-
   Palmitoyllipoteichoic acid (n=24), linked, unsubstituted + 24 UDP-N-acetyl-alpha-D-glucosamine(2-) ⇌ 24 H+ + Palmitoyllipoteichoic acid (n=24), linked, N-acetyl-D-glucosamine + 24 UDP  (cytosol)
   Genes: BC86_RS25915

16. stearoyl-lipoteichoic acid synthesis (n=24), linked, N-acetylglucosamine substituted, EC 2.7.8.-
   Stearoyllipoteichoic acid (n=24), linked, unsubstituted + 24 UDP-N-acetyl-alpha-D-glucosamine(2-) ⇌ 24 H+ + Stearoyllipoteichoic acid (n=24), linked, N-acetyl-D-glucosamine + 24 UDP  (cytosol)
   Genes: BC86_RS25915

17. anteisopentadecanoyl-lipoteichoic acid synthesis (n=24), linked, N-acetylglucosamine substituted, EC 2.7.8.-
   Anteisopentadecanoyllipoteichoic acid (n=24), linked, unsubstituted + 24 UDP-N-acetyl-alpha-D-glucosamine(2-) ⇌ Anteisopentadecanoyllipoteichoic acid (n=24), linked, N-acetyl-D-glucosamine + 24 H+ + 24 UDP  (cytosol)
   Genes: BC86_RS25915

18. anteisoheptadecanoyl-lipoteichoic acid synthesis (n=24), linked, N-acetylglucosamine substituted, EC 2.7.8.-
   Anteisoheptadecanoyllipoteichoic acid (n=24), linked, unsubstituted + 24 UDP-N-acetyl-alpha-D-glucosamine(2-) ⇌ Anteisoheptadecanoyllipoteichoic acid (n=24), linked, N-acetyl-D-glucosamine + 24 H+ + 24 UDP  (cytosol)
   Genes: BC86_RS25915

19. isotetradecanoyl-lipoteichoic acid synthesis (n=24), linked, N-acetylglucosamine substituted, EC 2.7.8.-
   Isotetradecanoyllipoteichoic acid (n=24), linked, unsubstituted + 24 UDP-N-acetyl-alpha-D-glucosamine(2-) ⇌ 24 H+ + Isotetradecanoyllipoteichoic acid (n=24), linked, N-acetyl-D-glucosamine + 24 UDP  (cytosol)
   Genes: BC86_RS25915

20. isopentadecanoyl-lipoteichoic acid synthesis (n=24), linked, N-acetylglucosamine substituted, EC 2.7.8.-
   Isopentadecanoyllipoteichoic acid (n=24), linked, unsubstituted + 24 UDP-N-acetyl-alpha-D-glucosamine(2-) ⇌ 24 H+ + Isopentadecanoyllipoteichoic acid (n=24), linked, N-acetyl-D-glucosamine + 24 UDP  (cytosol)
   Genes: BC86_RS25915

21. isohexadecanoyl-lipoteichoic acid synthesis (n=24), linked, N-acetylglucosamine substituted, EC 2.7.8.-
   Isohexadecanoyllipoteichoic acid (n=24), linked, unsubstituted + 24 UDP-N-acetyl-alpha-D-glucosamine(2-) ⇌ 24 H+ + Isohexadecanoyllipoteichoic acid (n=24), linked, N-acetyl-D-glucosamine + 24 UDP  (cytosol)
   Genes: BC86_RS25915

22. isoheptadecanoyl-lipoteichoic acid synthesis (n=24), linked, N-acetylglucosamine substituted, EC 2.7.8.-
   Isoheptadecanoyllipoteichoic acid (n=24), linked, unsubstituted + 24 UDP-N-acetyl-alpha-D-glucosamine(2-) ⇌ 24 H+ + Isoheptadecanoyllipoteichoic acid (n=24), linked, N-acetyl-D-glucosamine + 24 UDP  (cytosol)
   Genes: BC86_RS25915

23. UDP-N-acetylenolpyruvoylglucosamine reductase, EC 1.1.1.158
   H+ + NADPH + UDP-N-acetyl-3-O-(1-carboxyvinyl)-D-glucosamine → NADP+ + UDP-N-acetylmuramate  (cytosol)
   Genes: BC86_RS26460 or WP_001016661.1

24. UDP-N-acetylmuramoyl-L-alanine synthetase, EC 6.3.2.8
   L-alanine + ATP + UDP-N-acetylmuramate → ADP + H+ + phosphate + UDP-N-acetylmuramoyl-L-alanine  (cytosol)
   Genes: BC86_RS01820 or (WP_000919231.1 or WP_000044849.1)

25. UDP-N-acetylmuramoyl-L-alanyl-D-glutamate synthetase, EC 6.3.2.9
   ATP + D-Glutamate + UDP-N-acetylmuramoyl-L-alanine → ADP + H+ + phosphate + UDP-N-acetylmuramoyl-L-alanyl-D-glutamate  (cytosol)
   Genes: BC86_RS01805

26. UDP-N-acetylmuramoyl-L-alanyl-D-glutamate:L-lysine ligase
   ATP + L-lysine + UDP-N-acetylmuramoyl-L-alanyl-D-glutamate ⇌ ADP + H+ + phosphate + UDP-N-acetylmuramoyl-L-alanyl-alpha-D-glutamyl-L-lysine  (cytosol)
   Genes: WP_000192748.1 or BC86_RS20975

27. UDP-N-acetylmuramoyl-L-alanyl-D-glutamyl-meso-2,6-diaminopimelate synthetase, EC 6.3.2.13
   meso-2,6-Diaminoheptanedioate + ATP + UDP-N-acetylmuramoyl-L-alanyl-D-glutamate → ADP + H+ + phosphate + UDP-N-acetylmuramoyl-L-alanyl-D-gamma-glutamyl-meso-2,6-diaminopimelate  (cytosol)
   Genes: BC86_RS01790

28. UDP-N-acetylmuramoyl-L-alanyl-D-glutamyl-meso-2,6-diaminopimeloyl-D-alanyl-D-alanine synthetase, EC 6.3.2.15
   D-Alanyl-D-alanine + ATP + UDP-N-acetylmuramoyl-L-alanyl-D-gamma-glutamyl-meso-2,6-diaminopimelate → ADP + H+ + phosphate + UDP-N-acetylmuramoyl-L-alanyl-D-glutamyl-meso-2,6-diaminopimeloyl-D-alanyl-D-alanine  (cytosol)

29. phospho-N-acetylmuramoyl-pentapeptide-transferase (meso-2,6-diaminopimelate), EC 2.7.8.13
   Undecaprenyl phosphate + UDP-N-acetylmuramoyl-L-alanyl-D-glutamyl-meso-2,6-diaminopimeloyl-D-alanyl-D-alanine → Undecaprenyl-diphospho-N-acetylmuramoyl-L-alanyl-D-glutamyl-meso-2,6-diaminopimeloyl-D-alanyl-D-alanine + UMP  (cytosol)
   Genes: WP_000964134.1 or BC86_RS01800

30. UDP-N-acetylglucosamine-N-acetylmuramyl-(pentapeptide)pyrophosphoryl-undecaprenol N-acetylglucosamine transferase, EC 2.4.1.227
   UDP-N-acetyl-alpha-D-glucosamine(2-) + Undecaprenyl-diphospho-N-acetylmuramoyl-L-alanyl-D-glutamyl-meso-2,6-diaminopimeloyl-D-alanyl-D-alanine → H+ + Undecaprenyl-diphospho-N-acetylmuramoyl-(N-acetylglucosamine)-L-ala-D-glu-meso-2,6-diaminopimeloyl-D-ala-D-ala + UDP  (cytosol)
   Genes: BC86_RS01815 or WP_001275836.1

31. glutamine synthetase (uaagmda), EC 6.3.1.2
   ATP + Ammonium + Undecaprenyl-diphospho-N-acetylmuramoyl-(N-acetylglucosamine)-L-ala-D-glu-meso-2,6-diaminopimeloyl-D-ala-D-ala → ADP + H+ + phosphate + Undecaprenyl-diphospho-N-acetylmuramoyl-(N-acetylglucosamine)-L-alanyl-D-glutaminyl-meso-2,6-diaminopimeloyl-D-alanyl-D-alanine  (cytosol)
   Genes: BC86_RS26740

32. Peptidoglycan subunit synthesis
   Peptidoglycan polymer (n-1 subunits) + H+ + Undecaprenyl-diphospho-N-acetylmuramoyl-(N-acetylglucosamine)-L-ala-D-glu-meso-2,6-diaminopimeloyl-D-ala-D-ala → Peptidoglycan polymer (n subunits) + CO2 + Undecaprenyl diphosphate  (cytosol)
   Genes: BC86_RS23375 or BC86_RS02115

33. undecaprenyl-diphosphatase, EC 3.6.1.27
   H2O + Undecaprenyl diphosphate → H+ + phosphate + Undecaprenyl phosphate  (cytosol)
   Genes: WP_001301859.1 or BC86_RS21780 or WP_001281927.1

34. UDP-N-acetylglucosamine:undecaprenylphosphate N-acetylglucosamine -1-phosphate transferase, EC 2.7.8.33
   UDP-N-acetyl-alpha-D-glucosamine(2-) + Undecaprenyl phosphate → UMP + Undecaprenyl diphospho N-acetyl-glucosamine  (cytosol)
   Genes: BC86_RS25915

35. phospho-N-acetylmuramoyl-pentapeptide-transferase (gamma-glutamate), EC 2.7.8.13
   UDP-N-acetylmuramoyl-L-alanyl-gamma-D-glutamyl-L-lysyl-D-alanyl-D-alanine + Undecaprenyl phosphate → Undecaprenyl-diphospho-N-acetylmuramoyl-L-alanyl-gamma-D-glutamyl-L-lysyl-D-alanyl-D-alanine + UMP  (cytosol)
   Genes: WP_000964134.1 or BC86_RS01800

36. UDP-N-acetylglucosamine-N-acetylmuramyl-(pentapeptide)pyrophosphoryl-undecaprenol N-acetylglucosamine transferase, EC 2.4.1.227
   Undecaprenyl-diphospho-N-acetylmuramoyl-L-alanyl-gamma-D-glutamyl-L-lysyl-D-alanyl-D-alanine + UDP-N-acetyl-alpha-D-glucosamine(2-) → H+ + Undecaprenyl-diphospho-N-acetylmuramoyl-(N-acetylglucosamine)-L-alanyl-gamma-D-glutamyl-L-lysyl-D-alanyl-D-alanine + UDP  (cytosol)
   Genes: WP_001275836.1 or BC86_RS01815

37. glutamine synthetase (uaaGgla), EC 6.3.1.2
   ATP + Ammonium + Undecaprenyl-diphospho-N-acetylmuramoyl-(N-acetylglucosamine)-L-alanyl-gamma-D-glutamyl-L-lysyl-D-alanyl-D-alanine → ADP + H+ + phosphate + Undecaprenyl-diphospho-N-acetylmuramoyl-(N-acetylglucosamine)-L-alanyl-D-isoglutaminyl-L-lysyl-D-alanyl-D-alanine  (cytosol)
   Genes: BC86_RS26740

38. Undecaprenyl diphosphate synthase, EC 2.5.1.31
   Farnesyl diphosphate + 8 Isopentenyl diphosphate → 8 Diphosphate + Undecaprenyl diphosphate  (cytosol)
   Genes: BC86_RS02230

39. URFGTT, EC 2.1.1.-
   2-Octaprenyl-6-methoxy-1,4-benzoquinone + S-Adenosyl-L-methionine → 2-Octaprenyl-3-methyl-6-methoxy-1,4-benzoquinone + S-Adenosyl-L-homocysteine + H+  (cytosol)
   Genes: 1005482.3.4919_13.peg

Genes: BC86_RS25915, WP_000192748.1, BC86_RS20975, BC86_RS01800, WP_000964134.1, WP_000769961.1, BC86_RS18525, BC86_RS18520, WP_000372370.1, BC86_RS09620, WP_000423729.1, BC86_RS23275, 1005482.3.4824_5_4.peg, BC86_RS26740, BC86_RS27345, WP_001272796.1, BC86_RS08910, BC86_RS21790, BC86_RS23375, BC86_RS02115, 1005482.3.4177_3.peg, BC86_RS25945, BC86_RS25950, BC86_RS01790, WP_001275836.1, BC86_RS01815, BC86_RS01805, BC86_RS01820, WP_000919231.1, WP_000044849.1, BC86_RS26460, WP_001016661.1, WP_001301859.1, BC86_RS21780, WP_001281927.1, BC86_RS02230, 1005482.3.4919_13.peg